One subsystem of Path2Models BMID000000141867, a genome-scale metabolic model of Bacillus amyloliquefaciens (strain ATCC 23350 / DSM 7 / BCRC 11601 / NBRC 15535 / NRRL B-14393): 68 reactions and 49 genes.
The model assigns no subsystems; reactions are grouped by the KEGG pathway of their KEGG reaction, so a group may be only a fragment of its pathway. Arrows are two-way because the pipeline did not curate directions.

1. ATP:UMP phosphotransferase, EC 2.7.4.14, 2.7.4.22, 2.7.4.25, 2.7.4.4
   UDP + ADP <-> ATP + UMP(2-)  (intracellular)
   Genes: BAMF_1723 or BAMF_2190

2. UMP:diphosphate phospho-alpha-D-ribosyltransferase, EC 2.4.2.9
   uracil + 5-phosphoribosyl diphosphate <-> diphosphate(3-) + UMP(2-)  (intracellular)
   Genes: BAMF_1618 or BAMF_3526

3. Orotidine-5'-phosphate:diphosphate phospho-alpha-D-ribosyl-transferase, EC 2.4.2.10
   orotate + 5-phosphoribosyl diphosphate <-> diphosphate(3-) + orotidine 5'-phosphate(3-)  (intracellular)
   Genes: BAMF_1627

4. orotidine-5'-phosphate carboxy-lyase (UMP-forming), EC 4.1.1.23
   H(+) + orotidine 5'-phosphate(3-) <-> CO(2) + UMP(2-)  (intracellular)
   Genes: BAMF_1626

5. ATP:uridine 5'-phosphotransferase, EC 2.7.1.48
   H(+) + ADP + UMP(2-) <-> uridine + ATP  (intracellular)
   Genes: BAMF_2541

6. UTP:uridine 5'-phosphotransferase, EC 2.7.1.48
   2 H(+) + UDP + UMP(2-) <-> UTP (3-) + uridine  (intracellular)
   Genes: BAMF_2541

7. GTP:uridine 5'-phosphotransferase, EC 2.7.1.48
   H(+) + uridine + GTP <-> H(+) + GDP(2-) + UMP(2-)  (intracellular)
   Genes: BAMF_2541

8. GTP:cytidine 5'-phosphotransferase, EC 2.7.1.-, 2.7.1.48
   H(+) + cytidine + GTP <-> H(+) + GDP(2-) + CMP  (intracellular)
   Genes: BAMF_2541

9. ITP:uridine 5'-phosphotransferase, EC 2.7.1.48
   2 H(+) + UMP(2-) + IDP <-> uridine + ITP(3-)  (intracellular)
   Genes: BAMF_2541

10. ITP:cytidine 5'-phosphotransferase, EC 2.7.1.48
   2 H(+) + CMP + IDP <-> cytidine + ITP(3-)  (intracellular)
   Genes: BAMF_2541

11. ATP:cytidine 5'-phosphotransferase, EC 2.7.1.-, 2.7.1.48, 2.7.1.76
   H(+) + CMP + ADP <-> ATP + cytidine  (intracellular)
   Genes: BAMF_2541

12. UTP:cytidine 5'-phosphotransferase, EC 2.7.1.48
   2 H(+) + UDP + CMP <-> UTP (3-) + cytidine  (intracellular)
   Genes: BAMF_2541

13. dATP:cytidine 5'-phosphotransferase, EC 2.7.1.48
   H(+) + CMP + dADP <-> dATP + cytidine  (intracellular)
   Genes: BAMF_2541

14. dGTP:cytidine 5'-phosphotransferase, EC 2.7.1.48
   2 H(+) + CMP + dGDP <-> cytidine + dGTP(3-)  (intracellular)
   Genes: BAMF_2541

15. dTTP:cytidine 5'-phosphotransferase, EC 2.7.1.48
   2 H(+) + dTDP + CMP <-> cytidine + dTTP(3-)  (intracellular)
   Genes: BAMF_2541

16. dCTP:cytidine 5'-phosphotransferase, EC 2.7.1.48
   2 H(+) + CMP + dCDP <-> cytidine + dCTP(3-)  (intracellular)
   Genes: BAMF_2541

17. dUTP:cytidine 5'-phosphotransferase, EC 2.7.1.48
   2 H(+) + CMP + dUDP <-> cytidine + dUTP(3-)  (intracellular)
   Genes: BAMF_2541

18. Cytidine-5'-monophosphate phosphohydrolase, EC 3.1.3.1, 3.1.3.2, 3.1.3.5
   H2O + CMP <-> cytidine + phosphate  (intracellular)
   Genes: BAMF_1015

19. Cytidine aminohydrolase, EC 3.5.4.5
   H(+) + H2O + cytidine <-> NH4(+) + uridine  (intracellular)
   Genes: BAMF_2427

20. UTP:ammonia ligase (ADP-forming), EC 6.3.4.2
   2 H(+) + CTP(3-) + ADP + phosphate <-> UTP (3-) + NH4(+) + ATP  (intracellular)
   Genes: BAMF_3552

21. dCMP aminohydrolase, EC 3.5.4.12, 3.5.4.14
   H(+) + H2O + dCMP(2-) <-> NH4(+) + dUMP  (intracellular)
   Genes: BAMF_2456

22. 5,10-methylenetetrahydrofolate,NADPH:dUMP C-methyltransferase, EC 2.1.1.148
   H(+) + (6R)-5,10-methylenetetrahydrofolate + dUMP + NADPH <-> dTMP + NADP(+) + (6S)-5,6,7,8-tetrahydrofolate  (intracellular)
   Genes: BAMF_0917

23. 5,10-Methylenetetrahydrofolate:dUMP C-methyltransferase, EC 2.1.1.45
   (6R)-5,10-methylenetetrahydrofolate + dUMP <-> dTMP + dihydrofolate(2-)  (intracellular)
   Genes: BAMF_2083

24. ATP:dTMP phosphotransferase, EC 2.7.4.12, 2.7.4.9
   dTDP + ADP <-> dTMP + ATP  (intracellular)
   Genes: BAMF_0028

25. Thymidylate 5'-phosphohydrolase, EC 3.1.3.35, 3.1.3.5
   H2O + dTMP <-> thymidine + phosphate  (intracellular)
   Genes: BAMF_1015

26. ATP:thymidine 5'-phosphotransferase, EC 2.7.1.21
   H(+) + dTMP + ADP <-> ATP + thymidine  (intracellular)
   Genes: BAMF_3543

27. NADPH:oxidized-thioredoxin oxidoreductase, EC 1.6.4.5, 1.8.1.9
   H(+) + thioredoxin disulfide + NADPH <-> thioredoxin + NADP(+)  (intracellular)
   Genes: BAMF_0297 or BAMF_2196 or BAMF_3007 or BAMF_3326

28. 2'-Deoxyuridine 5'-diphosphate:oxidized-thioredoxin 2'-oxidoreductase, EC 1.17.4.1
   thioredoxin + UDP <-> thioredoxin disulfide + H2O + dUDP  (intracellular)
   Genes: BAMF_1807 or BAMF_1808

29. dUTP:uridine 5'-phosphotransferase, EC 2.7.1.48
   2 H(+) + dUDP + UMP(2-) <-> uridine + dUTP(3-)  (intracellular)
   Genes: BAMF_2541

30. dUTP nucleotidohydrolase, EC 3.6.1.19, 3.6.1.23
   H2O + dUTP(3-) <-> H(+) + diphosphate(3-) + dUMP  (intracellular)
   Genes: BAMF_1864 or BAMF_2642

31. ATP:dUMP phosphotransferase, EC 2.7.4.14, 2.7.4.22, 2.7.4.25, 2.7.4.4, 2.7.4.9, 2.7.4.-
   dUDP + ADP <-> dUMP + ATP  (intracellular)
   Genes: BAMF_0028

32. ATP:deoxyuridine 5'-phosphotransferase, EC 2.7.1.21, 2.7.1.76
   H(+) + dUMP + ADP <-> ATP + 2'-deoxyuridine  (intracellular)
   Genes: BAMF_3543

33. Deoxycytidine aminohydrolase, EC 3.5.4.14, 3.5.4.5
   H(+) + H2O + 2'-deoxycytidine <-> NH4(+) + 2'-deoxyuridine  (intracellular)
   Genes: BAMF_2427

34. deoxyuridine:orthophosphate 2-deoxy-D-ribosyltransferase, EC 2.4.2.1, 2.4.2.2, 2.4.2.23, 2.4.2.4
   2'-deoxyuridine + phosphate <-> uracil + 2-deoxy-alpha-D-ribose 1-phosphate(2-)  (intracellular)
   Genes: BAMF_2038 or BAMF_2244

35. UTP:RNA uridylyltransferase, EC 2.7.7.48, 2.7.7.52, 2.7.7.6
   diphosphate(3-) + A 3'-phosphopolynucleotide <-> UTP (3-) + A 3'-phosphopolynucleotide  (intracellular)
   Genes: BAMF_0107 or BAMF_0108 or BAMF_0143 or BAMF_1641 or BAMF_3553

36. polyribonucleotide:phosphate uridylyltransferase, EC 2.7.7.8
   UDP + A 3'-phosphopolynucleotide <-> A 3'-phosphopolynucleotide + phosphate  (intracellular)
   Genes: BAMF_1741

37. CTP:RNA cytidylyltransferase (DNA-directed), EC 2.7.7.48, 2.7.7.6
   A 3'-phosphopolynucleotide + CTP(3-) <-> diphosphate(3-) + A 3'-phosphopolynucleotide  (intracellular)
   Genes: BAMF_0107 or BAMF_0108 or BAMF_0143 or BAMF_1641 or BAMF_3553

38. polyribonucleotide:phosphate cytidylyltransferase, EC 2.7.7.8
   CDP + A 3'-phosphopolynucleotide <-> A 3'-phosphopolynucleotide + phosphate  (intracellular)
   Genes: BAMF_1741

39. Deoxycytidine triphosphate:DNA deoxynucleotidyltransferase (DNA-directed), EC 2.7.7.7
   diphosphate(3-) + DNA <-> dCTP(3-) + DNA  (intracellular)
   Genes: BAMF_0002 or BAMF_0020 or BAMF_0031 or BAMF_1730 or BAMF_2453 or BAMF_2712 or BAMF_2726

40. dCTP:uridine 5'-phosphotransferase, EC 2.7.1.48
   2 H(+) + dCDP + UMP(2-) <-> uridine + dCTP(3-)  (intracellular)
   Genes: BAMF_2541

41. ATP:dCDP phosphotransferase, EC 2.7.4.6
   H(+) + ATP + dCDP <-> dCTP(3-) + ADP  (intracellular)
   Genes: BAMF_2174

42. dATP:uridine 5'-phosphotransferase, EC 2.7.1.48
   H(+) + dADP + UMP(2-) <-> dATP + uridine  (intracellular)
   Genes: BAMF_2541

43. dGTP:uridine 5'-phosphotransferase, EC 2.7.1.48
   2 H(+) + dGDP + UMP(2-) <-> uridine + dGTP(3-)  (intracellular)
   Genes: BAMF_2541

44. dTTP:uridine 5'-phosphotransferase, EC 2.7.1.48
   2 H(+) + dTDP + UMP(2-) <-> uridine + dTTP(3-)  (intracellular)
   Genes: BAMF_2541

45. deoxythymidine triphosphate:DNA deoxynucleotidyltransferase (DNA-directed), EC 2.7.7.7
   diphosphate(3-) + DNA <-> dTTP(3-) + DNA  (intracellular)
   Genes: BAMF_0002 or BAMF_0020 or BAMF_0031 or BAMF_1730 or BAMF_2453 or BAMF_2712 or BAMF_2726

46. ATP:dTDP phosphotransferase, EC 2.7.4.6
   H(+) + dTDP + ATP <-> dTTP(3-) + ADP  (intracellular)
   Genes: BAMF_2174

47. Uridine 5'-monophosphate phosphohydrolase, EC 3.1.3.1, 3.1.3.2, 3.1.3.25, 3.1.3.31, 3.1.3.5, 3.1.4.16
   H2O + UMP(2-) <-> uridine + phosphate  (intracellular)
   Genes: BAMF_1015

48. Uridine triphosphate pyrophosphohydrolase, EC 3.1.3.31, 3.1.4.1, 3.6.1.19, 3.6.1.23, 3.6.1.8, 3.6.1.9
   H(+) + diphosphate(3-) + UMP(2-) <-> UTP (3-) + H2O  (intracellular)
   Genes: BAMF_2642

49. ATP:UDP phosphotransferase, EC 2.7.4.6
   H(+) + UDP + ATP <-> UTP (3-) + ADP  (intracellular)
   Genes: BAMF_2174

50. UTP:L-glutamine amido-ligase (ADP-forming), EC 6.3.4.2
   2 H(+) + CTP(3-) + ADP + L-glutamate + phosphate <-> UTP (3-) + H2O + ATP + L-glutamine zwitterion  (intracellular)
   Genes: BAMF_3552

51. hydrogen-carbonate:L-glutamine amido-ligase (ADP-forming, carbamate-phosphorylating), EC 6.3.5.5
   H2O + 2 ATP + L-glutamine zwitterion + bicarbonate <-> 2 H(+) + carbamoyl phosphate(2-) + 2 ADP + L-glutamate + phosphate  (intracellular)
   Genes: BAMF_1196 or BAMF_1197 or BAMF_1622 or BAMF_1623

52. carbamoyl-phosphate:L-aspartate carbamoyltransferase, EC 2.1.3.2
   H(+) + N-carbamoyl-L-aspartate(2-) + phosphate <-> carbamoyl phosphate(2-) + L-aspartate(1-)  (intracellular)
   Genes: BAMF_1620

53. ATP:dUDP phosphotransferase, EC 2.7.4.6
   H(+) + ATP + dUDP <-> dUTP(3-) + ADP  (intracellular)
   Genes: BAMF_2174

54. 2'-Deoxycytidine diphosphate:oxidized-thioredoxin 2'-oxidoreductase, EC 1.17.4.1
   thioredoxin + CDP <-> thioredoxin disulfide + H2O + dCDP  (intracellular)
   Genes: BAMF_1807 or BAMF_1808

55. ATP:dCMP phosphotransferase, EC 2.7.4.14, 2.7.4.25, 2.7.4.-
   dCDP + ADP <-> dCMP(2-) + ATP  (intracellular)
   Genes: BAMF_2190

56. ATP:deoxycitidine 5'-phosphotransferase, EC 2.7.1.145, 2.7.1.21, 2.7.1.74, 2.7.1.76
   H(+) + dCMP(2-) + ADP <-> ATP + 2'-deoxycytidine  (intracellular)
   Genes: BAMF_0015

57. 2'-Deoxycytidine 5'-monophosphate phosphohydrolase, EC 3.1.3.-, 3.1.3.5
   H2O + dCMP(2-) <-> 2'-deoxycytidine + phosphate  (intracellular)
   Genes: BAMF_1015

58. dCDP nucleotidohydrolase, EC 3.6.1.12, 3.6.1.15, 3.6.1.19, 3.6.1.6, 3.6.1.9
   H2O + dCDP <-> H(+) + dCMP(2-) + phosphate  (intracellular)
   Genes: BAMF_2190

59. Cytidine:orthophosphate alpha-D-ribosyltransferase, EC 2.4.2.2
   cytidine + phosphate <-> alpha-D-ribose 1-phosphate(2-) + cytosine  (intracellular)
   Genes: BAMF_3763

60. Cytidine ribohydrolase, EC 3.2.2.1, 3.2.2.3, 3.2.2.8
   H2O + cytidine <-> beta-D-ribose + cytosine  (intracellular)
   Genes: BAMF_3763

61. (S)-dihydroorotate:fumarate oxidoreductase, EC 1.3.98.1
   orotate + succinate(2-) <-> (S)-dihydroorotate + fumarate(2-)  (intracellular)
   Genes: BAMF_1625

62. (S)-dihydroorotate amidohydrolase, EC 3.5.2.3
   H2O + (S)-dihydroorotate <-> H(+) + N-carbamoyl-L-aspartate(2-)  (intracellular)
   Genes: BAMF_1621

63. (S)-dihydroorotate:quinone oxidoreductase, EC 1.3.5.2
   orotate + a quinol <-> a quinone + (S)-dihydroorotate  (intracellular)
   Genes: BAMF_1625

64. (S)-dihydroorotate:NAD+ oxidoreductase, EC 1.3.1.14, 1.3.3.2, 1.3.99.11
   H(+) + NADH(2-) + orotate <-> (S)-dihydroorotate + NAD(+)  (intracellular)
   Genes: BAMF_1625

65. ATP:CDP phosphotransferase, EC 2.7.4.3, 2.7.4.6
   H(+) + CDP + ATP <-> CTP(3-) + ADP  (intracellular)
   Genes: BAMF_2174

66. ATP:CMP phosphotransferase, EC 2.7.4.14, 2.7.4.25, 2.7.4.3
   CDP + ADP <-> ATP + CMP  (intracellular)
   Genes: BAMF_2190

67. 2',3'-Cyclic UMP 3'-nucleotidohydrolase, EC 3.1.4.16
   H2O + 2',3'-cyclic UMP <-> H(+) + 3'-UMP  (intracellular)
   Genes: BAMF_0752

68. 2',3'-Cyclic CMP 3'-nucleotidohydrolase, EC 3.1.4.16
   H2O + 2',3'-cyclic CMP <-> H(+) + 3'-CMP  (intracellular)
   Genes: BAMF_0752

Genes: BAMF_1807, BAMF_1808, BAMF_1723, BAMF_2190, BAMF_0917, BAMF_1196, BAMF_1197, BAMF_1622, BAMF_1623, BAMF_1620, BAMF_1621, BAMF_1625, BAMF_1627, BAMF_1741, BAMF_0107, BAMF_0108, BAMF_0143, BAMF_1641, BAMF_3553, BAMF_2174, BAMF_3552, BAMF_1618, BAMF_3526, BAMF_2541, BAMF_1015, BAMF_2427, BAMF_3763, BAMF_0297, BAMF_2196, BAMF_3007, BAMF_3326, BAMF_0002, BAMF_0020, BAMF_0031, BAMF_1730, BAMF_2453, BAMF_2712, BAMF_2726, BAMF_0015, BAMF_2456, BAMF_1864, BAMF_2642, BAMF_0028, BAMF_3543, BAMF_2038, BAMF_2244, BAMF_2083, BAMF_1626, BAMF_0752

Subsystem: Pyrimidine metabolism